ST32111_grampos_2022gapclosed (jeremymchacon/comets_protocols): Oxidative Phosphorylation
Organism: an organism or community that the file does not name
41 reactions and 72 genes.
The model file names no subsystems; reactions are grouped by the subsystem or pathway that their identifiers have in BiGG, VMH, KEGG or MetaCyc, so a group may be only a fragment of its pathway.

1. ATP synthase (four protons for one ATP) (periplasm), EC 3.6.3.14
   ADP [cytosol] + Phosphate [cytosol] + 4 H+ [periplasm] → ATP [cytosol] + 3 H+ [cytosol] + H2O [cytosol]
   Genes: ST2785555019

2. Cytochrome oxidase bd (ubiquinol-8: 2 protons)
   2 H+ [cytosol] + 0.5 O2 [cytosol] + Ubiquinol-8 [cytosol] → H2O [cytosol] + Ubiquinone-8 [cytosol] + 2 H+ [extracellular space]
   Genes: G_ST2785553792 or (G_ST2785556454 and ST2785556455 and ST2785556456)

3. Cytochrome oxidase bd (ubiquinol-8: 2 protons) (periplasm)
   2 H+ [cytosol] + 0.5 O2 [cytosol] + Ubiquinol-8 [cytosol] → H2O [cytosol] + Ubiquinone-8 [cytosol] + 2 H+ [periplasm]
   Genes: ST2785553791

4. Glycerol-3-phosphate dehydrogenase (ubiquinone-8)
   Glycerol 3-phosphate + Ubiquinone-8 → Dihydroxyacetone phosphate + Ubiquinol-8  (cytosol)
   Genes: ST2785554517

5. Glycerol-3-phosphate dehydrogenase (demethylmenaquinone-8), EC 1.1.99.5
   2-Demethylmenaquinone 8 + Glycerol 3-phosphate → 2-Demethylmenaquinol 8 + Dihydroxyacetone phosphate  (cytosol)
   Genes: ST2785554517

6. Glucose dehydrogenase (ubiquinone-8 as acceptor) (periplasm)
   Ubiquinone-8 [cytosol] + D-Glucose [periplasm] + H2O [periplasm] → Ubiquinol-8 [cytosol] + D-Gluconate [periplasm] + H+ [periplasm]
   Genes: ST2785554887

7. Hydrogenase (ubiquinone-8: 2 protons)
   2 H+ [cytosol] + H2 [cytosol] + Ubiquinone-8 [cytosol] → Ubiquinol-8 [cytosol] + 2 H+ [extracellular space]
   Genes: G_ST2785553320 or (G_ST2785553320 and ST2785553321)

8. Hydrogenase (ubiquinone-8: 2 protons) (periplasm)
   2 H+ [cytosol] + H2 [cytosol] + Ubiquinone-8 [cytosol] → Ubiquinol-8 [cytosol] + 2 H+ [periplasm]
   Genes: G_ST2785553320 or (G_ST2785553320 and ST2785553321)

9. Hydrogenase (Demethylmenaquinone-8: 2 protons), EC 1.18.99.1
   2-Demethylmenaquinone 8 [cytosol] + 2 H+ [cytosol] + H2 [cytosol] → 2-Demethylmenaquinol 8 [cytosol] + 2 H+ [extracellular space]
   Genes: G_ST2785553320 or (G_ST2785553320 and ST2785553321)

10. Hydrogenase (Demethylmenaquinone-8: 2 protons) (periplasm), EC 1.18.99.1
   2-Demethylmenaquinone 8 [cytosol] + 2 H+ [cytosol] + H2 [cytosol] → 2-Demethylmenaquinol 8 [cytosol] + 2 H+ [periplasm]
   Genes: G_ST2785553320 or (G_ST2785553320 and ST2785553321)

11. L-Lactate dehydrogenase (ubiquinone), EC 1.1.2.3
   L-Lactate + Ubiquinone-8 → Pyruvate + Ubiquinol-8  (cytosol)
   Genes: G_ST2785553983 and ST2785553984

12. Pyruvate oxidase
   H2O + Pyruvate + Ubiquinone-8 → Acetate + CO2 + Ubiquinol-8  (cytosol)
   Genes: ST2785554362

13. NADH dehydrogenase (ubiquinone-8 & 3 protons), EC 1.6.5.3
   4 H+ [cytosol] + NADH [cytosol] + Ubiquinone-8 [cytosol] → NAD+ [cytosol] + Ubiquinol-8 [cytosol] + 3 H+ [extracellular space]
   Genes: G_ST2785555712 and ST2785555718

14. NADH dehydrogenase (ubiquinone-8 & 3 protons) (periplasm), EC 1.6.5.3
   4 H+ [cytosol] + NADH [cytosol] + Ubiquinone-8 [cytosol] → NAD+ [cytosol] + Ubiquinol-8 [cytosol] + 3 H+ [periplasm]
   Genes: G_ST2785555718 or (G_ST2785555712 and ST2785555718) or (G_ST2785555717 and ST2785555718) or (G_ST2785555712 and ST2785555717 and ST2785555718)

15. NADH dehydrogenase (demethylmenaquinone-8 & 3 protons) (periplasm), EC 1.6.5.3
   2-Demethylmenaquinone 8 [cytosol] + 4 H+ [cytosol] + NADH [cytosol] → 2-Demethylmenaquinol 8 [cytosol] + NAD+ [cytosol] + 3 H+ [periplasm]
   Genes: G_ST2785555718 or (G_ST2785555712 and ST2785555718) or (G_ST2785555717 and ST2785555718) or (G_ST2785555712 and ST2785555717 and ST2785555718)

16. NADH2r
   H+ + NADH + Ubiquinone → NAD+ + Ubiquinol  (cytosol)
   Genes: G_ST2785555744 and ST2785555745 and ST2785555746 and ST2785555747 and ST2785555748 and ST2785555749 and ST2785555750 and ST2785555752 and ST2785555753 and ST2785555754 and ST2785555755 and ST2785555756 and ST2785555757

17. NADH dehydrogenase (ubiquinone-8 )
   H+ + NADH + Ubiquinone-8 → NAD+ + Ubiquinol-8  (cytosol)
   Genes: G_ST2785555693 or ST2785556635 or ST2785560334 or (G_ST2785555744 and ST2785555745 and ST2785555746 and ST2785555747 and ST2785555748 and ST2785555749 and ST2785555750 and ST2785555752 and ST2785555753 and ST2785555754 and ST2785555755 and ST2785555756 and ST2785555757)

18. NADH dehydrogenase (demethylmenaquinone-8 & 2.8 protons), EC 1.6.5.3
   2-Demethylmenaquinone 8 [cytosol] + 3.8 H+ [cytosol] + NADH [cytosol] → 2-Demethylmenaquinol 8 [cytosol] + NAD+ [cytosol] + 2.8 H+ [extracellular space]
   Genes: G_ST2785556635 or (G_ST2785555712 and ST2785555718)

19. NADH dehydrogenase (demethylmenaquinone-8 & 0 protons)
   2-Demethylmenaquinone 8 + H+ + NADH → 2-Demethylmenaquinol 8 + NAD+  (cytosol)
   Genes: G_ST2785555693 or ST2785556635 or ST2785560334 or (G_ST2785555744 and ST2785555745 and ST2785555746 and ST2785555747 and ST2785555748 and ST2785555749 and ST2785555750 and ST2785555752 and ST2785555753 and ST2785555754 and ST2785555755 and ST2785555756 and ST2785555757)

20. NADPH Quinone Reductase (Ubiquinone-8)
   H+ + NADPH + Ubiquinone-8 → NADP+ + Ubiquinol-8  (cytosol)
   Genes: G_ST2785553676 or ST2785555878

21. NAD transhydrogenase, EC 1.6.1.3
   NAD+ + NADPH → NADH + NADP+  (cytosol)
   Genes: G_ST2785559579 and ST2785559580

22. Nitrite Reductase (NADH), EC 1.7.1.4
   5 H+ + 3 NADH + Nitrite → 2 H2O + 3 NAD+ + Ammonium  (cytosol)
   Genes: G_ST2785557571 or ST2785557572 or (G_ST2785554375 and ST2785557570 and ST2785557571)

23. QRr
   H+ + NADPH + Ubiquinone → NADP+ + Ubiquinol  (cytosol)
   Genes: ST2785556345

24. NAD(P) transhydrogenase, EC 1.6.1.1
   NADH [cytosol] + NADP+ [cytosol] + 2 H+ [extracellular space] → 2 H+ [cytosol] + NAD+ [cytosol] + NADPH [cytosol]
   Genes: G_ST2785559579 and ST2785559580

25. NAD(P) transhydrogenase (periplasm), EC 1.6.1.1
   NADH [cytosol] + NADP+ [cytosol] + 2 H+ [periplasm] → 2 H+ [cytosol] + NAD+ [cytosol] + NADPH [cytosol]
   Genes: G_ST2785559579 and ST2785559580

26. Thioredoxin reductase (NADPH), EC 1.8.1.9
   H+ + NADPH + Oxidized thioredoxin → NADP+ + Reduced thioredoxin  (cytosol)
   Genes: G_ST2785553841 or ST2785554134 or ST2785556410 or ST2785556411 or ST2785558572 or ST2785559577

27. Crotonobetainyl-CoA: carnitine CoA transferase, EC 2.8.3.21
   L-Carnitine + Crotonobetainyl-CoA ⇌ L-Carnitinyl-CoA + Crotonobetaine  (cytosol)
   Genes: ST2785558005

28. Carnityl-CoA dehydratse, EC 4.2.1.149
   L-Carnitinyl-CoA ⇌ Crotonobetainyl-CoA + H2O  (cytosol)
   Genes: ST2785559043

29. CYO1a
   2 H+ [cytosol] + 2 Ferricytochrome c [cytosol] + Ubiquinol [cytosol] → 2 H+ [extracellular space] + 2 Ferrocytochrome c C42H53FeN8O6S2 [cytosol] + Ubiquinone [cytosol]
   Genes: G_ST2785557881 and ST2785557882 and ST2785557883

30. CYO1b
   0.5 O2 + 2 Ferrocytochrome c C42H53FeN8O6S2 → H2O + 2 Ferricytochrome c  (cytosol)
   Genes: G_ST2785557875 and ST2785557876 and ST2785557880 and ST2785558132

31. Cytochrome oxidase bd (menaquinol-8: 2 protons) (periplasm)
   2 H+ [cytosol] + Menaquinol 8 [cytosol] + 0.5 O2 [cytosol] → H2O [cytosol] + Menaquinone 8 [cytosol] + 2 H+ [periplasm]
   Genes: G_ST2785556454 and ST2785556456

32. Glycerol-3-phosphate dehydrogenase (menaquinone-8)
   Glycerol 3-phosphate + Menaquinone 8 → Dihydroxyacetone phosphate + Menaquinol 8  (cytosol)
   Genes: ST2785554517

33. Hydrogenase (menaquinone8: 2 protons) (periplasm)
   2 H+ [cytosol] + H2 [cytosol] + Menaquinone 8 [cytosol] → Menaquinol 8 [cytosol] + 2 H+ [periplasm]
   Genes: G_ST2785553320 or (G_ST2785553320 and ST2785553321)

34. L-Lactate dehydrogenase (menaquinone), EC 1.1.2.3
   L-Lactate + Menaquinone 8 → Menaquinol 8 + Pyruvate  (cytosol)
   Genes: G_ST2785553983 and ST2785553984

35. NADH dehydrogenase (menaquinone-8 & 0 protons)
   H+ + Menaquinone 8 + NADH → Menaquinol 8 + NAD+  (cytosol)
   Genes: G_ST2785555693 or ST2785556209 or ST2785556635 or ST2785560334 or (G_ST2785555744 and ST2785555745 and ST2785555746 and ST2785555747 and ST2785555748 and ST2785555749 and ST2785555750 and ST2785555752 and ST2785555753 and ST2785555754 and ST2785555755 and ST2785555756 and ST2785555757)

36. NADH dehydrogenase (menaquinone-8 & 3 protons) (periplasm), EC 1.6.5.3
   4 H+ [cytosol] + Menaquinone 8 [cytosol] + NADH [cytosol] → Menaquinol 8 [cytosol] + NAD+ [cytosol] + 3 H+ [periplasm]
   Genes: G_ST2785555718 or (G_ST2785555712 and ST2785555718) or (G_ST2785555717 and ST2785555718) or (G_ST2785555712 and ST2785555717 and ST2785555718) or (G_ST2785555711 and ST2785555712 and ST2785555716 and ST2785555968) or (G_ST2785555710 and ST2785555711 and ST2785555712 and ST2785555715 and ST2785555716 and ST2785555718 and ST2785555968)

37. NADH dehydrogenase (menaquinone-8 & 2 protons), EC 1.6.5.3
   3 H+ [cytosol] + Menaquinone 8 [cytosol] + NADH [cytosol] → Menaquinol 8 [cytosol] + NAD+ [cytosol] + 2 H+ [extracellular space]
   Genes: G_ST2785556635 or (G_ST2785555712 and ST2785555718)

38. NADPH Quinone Reductase (Menaquinone-8)
   H+ + Menaquinone 8 + NADPH → Menaquinol 8 + NADP+  (cytosol)
   Genes: G_ST2785555751 or ST2785556209

39. Cytochrome oxidase bd (plastocianine-8  2 protons) (periplasm)
   0.5 O2 + Plastoquinol → H2O + Plastoquinone  (periplasm)

40. NAD(P)H dehydrogenase (plastoquinone-8 & 3 protons) (periplasm)
   4 H+ [cytosol] + NADPH [cytosol] + Plastoquinone [periplasm] → NADP+ [cytosol] + 3 H+ [periplasm] + Plastoquinol [periplasm]
   Genes: G_ST2785555713 and ST2785555714 and ST2785555717 and ST2785555718 and ST2785555719

41. NAD(P)H dehydrogenase (plastoquinone-8 & 3 protons) (periplasm)
   4 H+ [cytosol] + NADH [cytosol] + Plastoquinone [periplasm] → NAD+ [cytosol] + 3 H+ [periplasm] + Plastoquinol [periplasm]
   Genes: G_ST2785555713 and ST2785555714 and ST2785555717 and ST2785555718 and ST2785555719